SRR9205990.asm1 (Gibbons-Lab/2021_microbiome_course_data): Transport, extracellular
Organism: an organism or community that the file does not name
32 reactions and 20 genes.
The model file names no subsystems; reactions are grouped by the subsystem or pathway that their identifiers have in BiGG, VMH, KEGG or MetaCyc, so a group may be only a fragment of its pathway.

reaction | equation | compartment | EC | gene rule | PMID
Acetaldehyde reversible transport | Acetaldehyde [extracellular space] <-> Acetaldehyde [cytosol] | several | - | none (spontaneous) | -
Transport of N-Acetyl-L-Glutamate, Diffusion | N-Acetyl-L-glutamate [cytosol] <-> N-Acetyl-L-glutamate [extracellular space] | several | - | - | -
N-acetyl-D-mannosamine transport via PTS | N-Acetyl-D-mannosamine [extracellular space] + Phosphoenolpyruvate [cytosol] -> N-Acetyl-D-mannosamine 6-phosphate [cytosol] + Pyruvate [cytosol] | several | - | k141_44_62 | -
2 oxoglutarate reversible transport via symport | 2-Oxoglutarate [extracellular space] + H+ [extracellular space] -> 2-Oxoglutarate [cytosol] + H+ [cytosol] | several | - | k141_68_204 | -
L alanine reversible transport via proton symport | L-Alanine [extracellular space] + H+ [extracellular space] -> L-Alanine [cytosol] + H+ [cytosol] | several | - | k141_59_233 | -
Alanine-Sodium symporter | L-Alanine [extracellular space] + Sodium [extracellular space] -> L-Alanine [cytosol] + Sodium [cytosol] | several | - | k141_59_233 or k141_59_315 | -
L-asparagine transport in via sodium symport | L-Asparagine [extracellular space] + Sodium [extracellular space] -> L-Asparagine [cytosol] + Sodium [cytosol] | several | - | k141_59_315 | -
Benzoate transport (diffusion) | Benzoate [extracellular space] <-> Benzoate [cytosol] | several | - | none (spontaneous) | -
CAATPS | ATP [cytosol] + 2 Calcium [cytosol] + H2O [cytosol] -> ADP [cytosol] + 2 Calcium [extracellular space] + H+ [extracellular space] + Phosphate [cytosol] | several | - | k141_23_134 | -
CO2 transporter via diffusion | CO2 [extracellular space] <-> CO2 [cytosol] | several | - | k141_68_77 (can also be spontaneous) | -
Ethanolamine transport via diffusion  extracellular | Ethanolamine [extracellular space] <-> Ethanolamine [cytosol] | several | - | - | -
Iron  II  transport | Fe2+ [extracellular space] -> Fe2+ [cytosol] | several | - | k141_33_105 or k141_44_44 or k141_58_209 or k141_9_86 | -
Formate transport via diffusion | Formate [cytosol] -> Formate [extracellular space] | several | - | k141_49_169 | -
Glycoaldehydye reversible transport | Glycolaldehyde [extracellular space] <-> Glycolaldehyde [cytosol] | several | - | - | -
Glyceraldehyde facilitated diffusion | D-Glyceraldehyde [extracellular space] <-> D-Glyceraldehyde [cytosol] | several | - | k141_68_77 | -
Glycerol transport via channel | Glycerol [cytosol] <-> Glycerol [extracellular space] | several | - | k141_68_77 | -
Glycine reversible transport via proton symport | Glycine [extracellular space] + H+ [extracellular space] -> Glycine [cytosol] + H+ [cytosol] | several | - | k141_59_233 | -
Glycine transport via sodium symport | Glycine [extracellular space] + Sodium [extracellular space] -> Glycine [cytosol] + Sodium [cytosol] | several | - | k141_59_233 or k141_59_315 | -
Guanine transport | Guanine [extracellular space] <-> Guanine [cytosol] | several | - | k141_68_33 | -
H2O transport via diffusion | H2O [extracellular space] <-> H2O [cytosol] | several | - | k141_68_77 (can also be spontaneous) | -
HMR 9638 | 4-Aminobutanal [cytosol] <-> 4-Aminobutanal [extracellular space] | several | - | - | -
Lactose transport via proton symport | H+ [extracellular space] + Lactose [extracellular space] -> H+ [cytosol] + Lactose [cytosol] | several | - | - | -
D mannose transport in via proton symport | H+ [extracellular space] + D-Mannose [extracellular space] -> H+ [cytosol] + D-Mannose [cytosol] | several | - | k141_52_19 or k141_59_205 | -
Sodium proton antiporter  HNA is 11 | H+ [extracellular space] + Sodium [cytosol] -> H+ [cytosol] + Sodium [extracellular space] | several | - | k141_23_100 or k141_23_63 or k141_29_37 or k141_39_42 | -
Ammonia reversible transport | Ammonium [extracellular space] <-> Ammonium [cytosol] | several | - | k141_68_77 | -
NO transport (diffusion) | Nitric oxide [extracellular space] <-> Nitric oxide [cytosol] | several | - | - | -
Octadecenoate  n C181  transport in via uniport | Octadecenoate (n-C18:1) [extracellular space] <-> Octadecenoate (n-C18:1) [cytosol] | several | - | - | -
Heme transport | Protoheme [extracellular space] <-> Protoheme [cytosol] | several | - | - | -
Phosphate reversible transport via symport | H+ [extracellular space] + Phosphate [extracellular space] -> H+ [cytosol] + Phosphate [cytosol] | several | - | k141_59_238 | -
Spermidine transport in via proton antiport | H+ [extracellular space] + Spermidine [cytosol] -> H+ [cytosol] + Spermidine [extracellular space] | several | - | k141_32_38 | -
Thymine reversible transport via facilated diffusion | Thymine [extracellular space] <-> Thymine [cytosol] | several | - | k141_68_33 | -
Uracil transport via facilated diffusion | Uracil [extracellular space] <-> Uracil [cytosol] | several | - | k141_68_33 | -